Organism: Saccharomyces cerevisiae S288C
Source: YMDB

Reactions of these enzymes among the pathway's metabolites:
1. PA(10:0/14:1(9Z)) + Hydrogen Ion + Cytidine triphosphate => Pyrophosphate + CDP-DG(10:0/14:1(9Z)); enzyme: Phosphatidate cytidylyltransferase (CDS1), Phosphatidate cytidylyltransferase, mitochondrial (TAM41)
2. CDP-DG(10:0/14:1(9Z)) + Glycerol 3-phosphate => PGP(16:0/16:0) + Hydrogen Ion + Cytidine monophosphate; enzyme: CDP-diacylglycerol--glycerol-3-phosphate 3-phosphatidyltransferase (PGS1)
3. PGP(16:0/16:0) + water => phosphate + PG(16:0/16:0); enzyme: Phosphatidylglycerophosphatase GEP4, mitochondrial (GEP4)
4. PG(16:0/16:0) + CDP-DG(15:1(11Z)/27:0) => Cytidine monophosphate + Hydrogen Ion + CL(10:0/14:1(9Z)/15:1(11Z)/27:0); enzyme: Cardiolipin synthase (CRD1)
5. CL(10:0/14:1(9Z)/15:1(11Z)/27:0) => 1-MLCL(0:0/16:0/16:0/16:0); enzyme: Cld1p (N1P9W4)
6. 2-MLCL(16:0/16:0/16:0/0:0) => CL(10:0/14:1(9Z)/15:1(11Z)/27:0); enzyme: Taz1p (N1NWI7)

Proteins:
Probable 1-acyl-sn-glycerol-3-phosphate acyltransferase (SLC1, YDL052C, P33333); Glycerol-3-phosphate O-acyltransferase 1 (GPT1, YBL011W, P32784); Glycerol-3-phosphate O-acyltransferase 2 (GPT2, YKR067W, P36148); Lysophospholipid acyltransferase (ALE1, YOR175C, Q08548); CDP-diacylglycerol--glycerol-3-phosphate 3-phosphatidyltransferase (PGS1, YCL004W, P25578); Phosphatidate cytidylyltransferase (CDS1, YBR029C, P38221); Cardiolipin synthase (CRD1, YDL142C, Q07560); Lipase 5 (TGL5, YOR081C, Q12043); Lipase 4 (TGL4, YKR089C, P36165); Phosphatidylglycerophosphatase GEP4, mitochondrial (GEP4, YHR100C, P38812); Taz1p (N1NWI7); Cld1p (N1P9W4); Mitochondrial distribution and morphology protein 35 (MDM35, YKL053C-A, O60200); Mitochondrial distribution and morphology protein 10 (MDM10, YAL010C, P18409); Maintenance of mitochondrial morphology protein 1 (MMM1, YLL006W, P41800); Mitochondrial distribution and morphology protein 34 (MDM34, YGL219C, P53083); Phosphatidate cytidylyltransferase, mitochondrial (TAM41, YGR046W, P53230); Protein UPS1, mitochondrial (UPS1, YLR193C, Q05776); Lysophosphatidic acid:oleoyl-CoA acyltransferase 1 (LOA1, YPR139C, Q06508); Mitochondrial distribution and morphology protein 12 (MDM12, YOL009C, Q92328)

Metabolites:
Coenzyme A; Glycerol 3-phosphate; Pyrophosphate; LPA(16:0/0:0); Cytidine triphosphate; Palmityl-CoA; Dihydroxyacetone phosphate; Cytidine monophosphate; NADPH; NADP; hexadec-2-enoyl-CoA; palmitoyl-CoA; hydron; water; phosphate; PA(16:0/16:1(9Z)); CL(10:0/14:1(9Z)/15:1(11Z)/27:0); 1-MLCL(0:0/16:0/16:0/16:0); 2-MLCL(16:0/16:0/16:0/0:0); CDP-DG(10:0/14:1(9Z)); CDP-DG(15:1(11Z)/27:0); PA(10:0/14:1(9Z)); PGP(16:0/16:0); PG(16:0/16:0); Glycerone phosphate

Pathway: Cardiolipin Biosynthesis CL(10:0/14:1(9Z)/15:1(11Z)/27:0) (PW004552)